One subsystem of 1316410.3 (emmamglass/PATHGENN), a genome-scale metabolic model of Streptococcus sp. HSISS1: 5 reactions and 2 genes.
The model file names no subsystems; reactions are grouped by the subsystem or pathway that their identifiers have in BiGG, VMH, KEGG or MetaCyc, so a group may be only a fragment of its pathway.
The model names genes by KEGG entries, such as req:REQ_44050. These are probably homologs, not this organism's own genes.

1. limonene,NADPH:oxygen oxidoreductase, EC 1.14.13.107
   NADPH + O2 + (+)-Limonene + H+ → H2O + NADP + Limonene oxide  (cytosol)
   Genes: req:REQ_44050

2. (S)-limonene,NADH:oxygen oxidoreductase, EC 1.14.13.107
   NADH + Limonene + O2 + H+ → (4S)-Limonene-1,2-epoxide + NAD + H2O  (cytosol)
   Genes: req:REQ_44050

3. Limonene 1,2-Monooxygenase, EC 1.14.13.107
   NADH + O2 + H+ + (+)-Limonene → H2O + NAD + Limonene oxide  (cytosol)
   Genes: req:REQ_44050

4. (S)-limonene,NADPH:oxygen oxidoreductase, EC 1.14.13.107
   NADPH + O2 + H+ + Limonene → H2O + NADP + (4S)-Limonene-1,2-epoxide  (cytosol)
   Genes: req:REQ_44050

5. 4-isopropenyl-7-methyloxepan-2-one lactonohydrolase, EC 3.1.1.83
   (4S,7R)-4-Isopropenyl-7-methyl-2-oxo-oxepanone + H2O → (3S)-6-Hydroxy-3-isopropenyl-heptanoate + H+  (cytosol)
   Genes: lmoi:VV02_08280

Genes: req:REQ_44050, lmoi:VV02_08280

Subsystem: Limonene and pinene degradation